One subsystem of Actinoplanes_sp_OR16_lcp (mifne/co-cultivation-metabolic-atlas), a genome-scale metabolic model of Actinoplanes sp. OR16: 4 reactions and 3 genes.
The model file names no subsystems; reactions are grouped by the subsystem or pathway that their identifiers have in BiGG, VMH, KEGG or MetaCyc, so a group may be only a fragment of its pathway.

1. Arbutin 6-phosphate glucohydrolase
   Arbutin 6-phosphate + H2O → Beta D glucose 6 phosphate + Hydroquinone  (cytosol)

2. Gluconokinase
   ATP + D-Gluconate → 6-Phospho-D-gluconate + ADP + H+  (cytosol)
   Genes: ACTI_79670

3. Aldose 1-epimerase, EC 5.1.3.3
   Alpha D-glucose ⇌ D-Glucose  (cytosol)
   Genes: ACTI_68050
   MetaNetX MNXR137960

4. Hexokinase (D-glucose:ATP)
   ATP + D-Glucose → ADP + D-Glucose 6-phosphate + H+  (cytosol)
   Genes: ACTI_73180

Genes: ACTI_79670, ACTI_68050, ACTI_73180

Subsystem: Carbohydrate Metabolism